Fatty acid synthesis in an organism or community that the file does not name
Subsystem of GCF_001423925 (apachecolab/GEM-Generation-Pipeline), a genome-scale metabolic model of an organism or community that the file does not name. It holds 4 reactions and 9 genes.
The model file names no subsystems; reactions are grouped by the subsystem or pathway that their identifiers have in BiGG, VMH, KEGG or MetaCyc, so a group may be only a fragment of its pathway.

1. Fatty acid biosynthesis (n-C14:1) (FASC141ACP)
   Dodecanoyl-ACP (n-C12:0ACP) + 2 H+ + Malonyl-[acyl-carrier protein] + NADPH -> Acyl carrier protein + CO2 + H2O + NADP+ + Cis-tetradec-7-enoyl-[acyl-carrier protein] (n-C14:1)  (cytosol)
   Genes: WP_055970176.1 or (WP_023467453.1 and WP_055970176.1)
   MetaNetX MNXR99417

2. B-ketoacyl synthetase (octadecanoate) (KAS13), EC 2.3.1.41
   Acetyl-CoA + 23 H+ + 8 Malonyl CoA + 16 NADPH -> 8 CO2 + 9 CoA + 7 H2O + 16 NADP+ + Octadecanoate (n-C18:0)  (cytosol)
   Genes: (WP_023468879.1 and WP_023468901.1 and WP_023468902.1 and WP_035396761.1 and WP_035396763.1) or (WP_023468901.1 and WP_023469477.1 and WP_035396761.1 and WP_035396763.1 and WP_055966547.1)
   MetaNetX MNXR100911

3. B-ketoacyl synthetase (n-C18:1) (KAS17)
   Acetyl-CoA + 22 H+ + 8 Malonyl CoA + 15 NADPH -> 8 CO2 + 9 CoA + 7 H2O + 15 NADP+ + Octadecenoate (n-C18:1)  (cytosol)
   Genes: (WP_023468879.1 and WP_023468901.1 and WP_023468902.1 and WP_035396761.1 and WP_035396763.1) or (WP_023468901.1 and WP_023469477.1 and WP_035396761.1 and WP_035396763.1 and WP_055966547.1)
   MetaNetX MNXR100915

4. B-ketoacyl synthetase (n-C16:1) (KAS7)
   Acetyl-CoA + 19 H+ + 7 Malonyl CoA + 13 NADPH -> 7 CO2 + 8 CoA + 6 H2O + Hexadecenoate (n-C16:1) + 13 NADP+  (cytosol)
   Genes: (WP_023468879.1 and WP_023468901.1 and WP_023468902.1 and WP_035396761.1 and WP_035396763.1) or (WP_023468901.1 and WP_023469477.1 and WP_035396761.1 and WP_035396763.1 and WP_055966547.1)
   MetaNetX MNXR100923

Genes: WP_055970176.1, WP_023467453.1, WP_023468879.1, WP_023468901.1, WP_023468902.1, WP_035396761.1, WP_035396763.1, WP_023469477.1, WP_055966547.1